One subsystem of iOpol_ita (iAMB-RWTH-Aachen/Opol-GSMM), a genome-scale metabolic model of an organism or community that the file does not name: 14 reactions and 7 genes.
The model file names no subsystems; reactions are grouped by the subsystem or pathway that their identifiers have in BiGG, VMH, KEGG or MetaCyc, so a group may be only a fragment of its pathway.

1. inositol-1,4,5-triphosphate 6-kinase, nucleus, EC 2.7.1.151
   ATP + 1D-myo-Inositol 1,4,5-trisphosphate → ADP + H+ + 1D-myo-Inositol 1,4,5,6-tetrakisphosphate  (nucleus)
   Genes: OGAPODRAFT_15319
   Note: NOTES: PAS_chr1-4_0293

2. inositol-1,4,5,6- tetrakisphosphate 3-kinase, nucleus, EC 2.7.1.151
   ATP + 1D-myo-Inositol 1,4,5,6-tetrakisphosphate → ADP + 1D-myo-Inositol 1,3,4,5,6-pentakisphosphate + H+  (nucleus)
   Genes: OGAPODRAFT_15319
   Note: NOTES: PAS_chr1-4_0293

3. inositol-1,4,5-trisphosphate 3-kinase, nucleus, EC 2.7.1.127
   ATP + 1D-myo-Inositol 1,4,5-trisphosphate → ADP + H+ + 1D-myo-Inositol 1,3,4,5-tetrakisphosphate  (nucleus)
   Genes: OGAPODRAFT_15319
   Note: NOTES: PAS_chr1-4_0293

4. inositol-1,3,4,5-triphosphate 6-kinase, nucleus
   ATP + 1D-myo-Inositol 1,3,4,5-tetrakisphosphate → ADP + 1D-myo-Inositol 1,3,4,5,6-pentakisphosphate + H+  (nucleus)
   Genes: OGAPODRAFT_15319
   Note: NOTES: PAS_chr1-4_0293

5. 5-diphosphoinositol-1,2,3,4,6-pentakisphosphate diphosphohydrolase, EC 3.6.1.52
   H2O + 5-Diphosphoinositol pentakisphosphate → 2 H+ + Phosphate + myo-Inositol hexakisphosphate  (cytosol)
   Genes: OGAPODRAFT_49477
   Note: NOTES: PAS_chr3_0281

6. diphosphoinositol-1,3,4,6-tetrakisphosphate diphosphohydrolase
   H2O + Diphosphoinositol tetrakisphosphate → H+ + Phosphate + 1D-myo-Inositol 1,3,4,5,6-pentakisphosphate  (cytosol)
   Genes: OGAPODRAFT_49477
   Note: NOTES: PAS_chr3_0281

7. inositol-1,3-bisphosphate 3-phosphatase, EC 3.1.3.64
   H2O + 1-Phosphatidyl-1D-myo-inositol 3-phosphate → Phosphate + phosphatidyl-1D-myo-inositol, yeast-specific  (cytosol)
   Genes: OGAPODRAFT_94126
   Note: NOTES: PAS_chr3_0354

8. phosphatidylinositol phospholipase C, EC 4.6.1.13
   H2O + phosphatidyl-1D-myo-inositol, yeast-specific → H+ + 1,2-Diacylglycerol, yeast-specific + 1D-myo-Inositol 1-phosphate  (cytosol)
   Genes: OGAPODRAFT_16536
   Note: NOTES: PAS_chr4_0907

9. inositol-1,4,5-trisphosphate 5-phosphatase, EC 3.1.3.56
   H2O + 1D-myo-Inositol 1,4,5-trisphosphate → Phosphate + 1D-myo-Inositol 1,4-bisphosphate  (cytosol)
   Genes: OGAPODRAFT_92152 or OGAPODRAFT_92152 or OGAPODRAFT_49477
   Note: NOTES: PAS_chr2-1_0178 or PAS_chr2-1_0178 or PAS_chr2-1_0424 or PAS_chr3_0281

10. inositol-1,4-bisphosphate 1-phosphatase, EC 3.1.3.57
   H2O + 1D-myo-Inositol 1,4-bisphosphate ⇌ Phosphate + myo-Inositol 4-phosphate  (cytosol)
   Genes: OGAPODRAFT_92152 or OGAPODRAFT_92152 or OGAPODRAFT_49477
   Note: NOTES: PAS_chr2-1_0178 or PAS_chr2-1_0178 or PAS_chr2-1_0424 or PAS_chr3_0281

11. myo-inositol 4-phosphatase, EC 3.1.3.25
   H2O + myo-Inositol 4-phosphate ⇌ Phosphate + myo-Inositol  (cytosol)
   Genes: OGAPODRAFT_92152 or OGAPODRAFT_92152
   Note: NOTES: PAS_chr2-1_0178 or PAS_chr2-1_0178 or PAS_chr2-1_0424

12. phosphatidylinositol-4-phosphate 4-phosphatase, EC 3.1.3.36
   H2O + 1-Phosphatidyl-1D-myo-inositol 4-phosphate → Phosphate + phosphatidyl-1D-myo-inositol, yeast-specific  (cytosol)
   Genes: OGAPODRAFT_82309
   Note: NOTES: PAS_chr1-4_0617

13. 1D-myo-inositol-3-phosphate lyase (isomerizing), EC 5.5.1.4
   alpha-D-Glucose 6-phosphate → 1D-myo-Inositol 3-phosphate  (cytosol)
   Genes: OGAPODRAFT_51202
   Note: NOTES: PAS_chr2-2_0113

14. myo-inositol 3-phosphatase, EC 3.1.3.25
   H2O + 1D-myo-Inositol 3-phosphate → Phosphate + myo-Inositol  (cytosol)
   Note: NOTES: PAS_chr4_0730

Subsystem: Inositol phosphate metabolism